Carbon metabolism - Marinobacter alkaliphilus
KEGG pathway mall01200
Organism: Marinobacter alkaliphilus (Prokaryotes > Bacteria > other Gammaproteobacteria > Marinobacter)
The steps and any description are KEGG's general ones. This genome's genes are matched to them by orthology.
Class: Pathway map

Carbon metabolism is the most basic aspect of life. This map presents an overall view of central carbon metabolism, where the number of carbons is shown for each compound denoted by a circle, excluding a cofactor (CoA, CoM, THF, or THMPT) that is replaced by an asterisk. The map contains carbon utilization pathways of glycolysis (map00010), pentose phosphate pathway (map00030), and citrate cycle (map00020), and six known carbon fixation pathways (map00710 and map00720) as well as some pathways of methane metabolism (map00680). The six carbon fixation pathways are: (1) reductive pentose phosphate cycle (Calvin cycle) in plants and cyanobacteria that perform oxygenic photosynthesis, (2) reductive citrate cycle in photosynthetic green sulfur bacteria and some chemolithoautotrophs, (3) 3-hydroxypropionate bi-cycle in photosynthetic green nonsulfur bacteria, two variants of 4-hydroxybutyrate pathways in Crenarchaeota called (4) hydroxypropionate-hydroxybutyrate cycle and (5) dicarboxylate-hydroxybutyrate cycle, and (6) reductive acetyl-CoA pathway in methanogenic bacteria.

## Glycolysis (Embden-Meyerhof pathway), glucose => pyruvate (module M00001, complete in this genome)
1. alpha-D-Glucose => alpha-D-Glucose 6-phosphate. ATP + alpha-D-Glucose <=> ADP + alpha-D-Glucose 6-phosphate (R01786, EC 2.7.1.2). Catalysed by glucokinase: PBN92_08255.
2. alpha-D-Glucose 6-phosphate <=> D-Fructose 6-phosphate (R13199, EC 5.3.1.9). Catalysed by glucose-6-phosphate isomerase: pgi (PBN92_02780).
3. D-Fructose 6-phosphate => D-Fructose 1,6-bisphosphate. ATP + D-Fructose 6-phosphate <=> ADP + D-Fructose 1,6-bisphosphate (R00756, EC 2.7.1.11). Catalysed by ATP-dependent phosphofructokinase / diphosphate-dependent phosphofructokinase: PBN92_04375.
4. D-Fructose 1,6-bisphosphate <=> Glycerone phosphate + D-Glyceraldehyde 3-phosphate (R01068, EC 4.1.2.13). Catalysed by fructose-bisphosphate aldolase, class I: PBN92_11325; fructose-bisphosphate aldolase, class II: fba (PBN92_15250).
5. Glycerone phosphate <=> D-Glyceraldehyde 3-phosphate. D-Glyceraldehyde 3-phosphate <=> Glycerone phosphate (R01015, EC 5.3.1.1). Catalysed by triosephosphate isomerase (TIM): tpiA (PBN92_16810).
6. D-Glyceraldehyde 3-phosphate <=> 3-Phospho-D-glyceroyl phosphate. D-Glyceraldehyde 3-phosphate + Orthophosphate + NAD+ <=> 3-Phospho-D-glyceroyl phosphate + NADH + H+ (R01061, EC 1.2.1.12). Catalysed by glyceraldehyde 3-phosphate dehydrogenase (phosphorylating): PBN92_07700, gap (PBN92_08245).
7. 3-Phospho-D-glyceroyl phosphate <=> 3-Phospho-D-glycerate. ATP + 3-Phospho-D-glycerate <=> ADP + 3-Phospho-D-glyceroyl phosphate (R01512, EC 2.7.2.3). Catalysed by phosphoglycerate kinase: PBN92_15255.
8. 3-Phospho-D-glycerate <=> 2-Phospho-D-glycerate. 2-Phospho-D-glycerate <=> 3-Phospho-D-glycerate (R01518, EC 5.4.2.12). Catalysed by 2,3-bisphosphoglycerate-independent phosphoglycerate mutase: gpmI (PBN92_16275).
9. 2-Phospho-D-glycerate <=> Phosphoenolpyruvate. 2-Phospho-D-glycerate <=> Phosphoenolpyruvate + H2O (R00658, EC 4.2.1.11). Catalysed by enolase 1/2/3: eno (PBN92_12030).
10. Phosphoenolpyruvate => Pyruvate. ATP + Pyruvate <=> ADP + Phosphoenolpyruvate (R00200, EC 2.7.1.40). Catalysed by pyruvate kinase: pyk (PBN92_08240).

## Citrate cycle (TCA cycle, Krebs cycle) (module M00009, complete in this genome)
1. Acetyl-CoA + Oxaloacetate <=> Citrate. Citrate + CoA <=> Acetyl-CoA + H2O + Oxaloacetate (R00351, EC 2.3.3.1, 2.3.3.5). Catalysed by citrate synthase: gltA (PBN92_10865); 2-methylcitrate synthase: prpC (PBN92_09120).
2. Citrate => Isocitrate. Citrate <=> cis-Aconitate + H2O (R01325, EC 4.2.1.3). Catalysed by aconitate hydratase: acnA (PBN92_18595); aconitate hydratase 2 / 2-methylisocitrate dehydratase: PBN92_08085. Then: Isocitrate <=> cis-Aconitate + H2O (R01900, EC 4.2.1.3). Catalysed by aconitate hydratase: acnA; aconitate hydratase 2 / 2-methylisocitrate dehydratase: PBN92_08085. Alternatively: Citrate <=> Isocitrate (R01324, EC 4.2.1.3). Catalysed by aconitate hydratase: acnA; aconitate hydratase 2 / 2-methylisocitrate dehydratase: PBN92_08085.
3. Isocitrate => 2-Oxoglutarate. Isocitrate + NADP+ <=> Oxalosuccinate + NADPH + H+ (R01899, EC 1.1.1.42). Catalysed by isocitrate dehydrogenase: PBN92_00460. Then: Oxalosuccinate <=> 2-Oxoglutarate + CO2 (R00268, EC 1.1.1.42). Catalysed by isocitrate dehydrogenase: PBN92_00460. Alternatively: Isocitrate + NADP+ <=> 2-Oxoglutarate + CO2 + NADPH + H+ (R00267, EC 1.1.1.42). Catalysed by isocitrate dehydrogenase: PBN92_00460.
4. 2-Oxoglutarate + Enzyme N6-(lipoyl)lysine => [Dihydrolipoyllysine-residue succinyltransferase] S-succinyldihydrolipoyllysine. 2-Oxoglutarate + Thiamin diphosphate <=> 3-Carboxy-1-hydroxypropyl-ThPP + CO2 (R00621, EC 1.2.4.2). Catalysed by 2-oxoglutarate dehydrogenase E1 component: PBN92_10840. Then: 3-Carboxy-1-hydroxypropyl-ThPP + Enzyme N6-(lipoyl)lysine <=> [Dihydrolipoyllysine-residue succinyltransferase] S-succinyldihydrolipoyllysine + Thiamin diphosphate (R03316, EC 1.2.4.2). Catalysed by 2-oxoglutarate dehydrogenase E1 component: PBN92_10840. Alternatively: 2-Oxoglutarate + Enzyme N6-(lipoyl)lysine <=> [Dihydrolipoyllysine-residue succinyltransferase] S-succinyldihydrolipoyllysine + CO2 (R01700, EC 1.2.4.2). Catalysed by 2-oxoglutarate dehydrogenase E1 component: PBN92_10840.
5. [Dihydrolipoyllysine-residue succinyltransferase] S-succinyldihydrolipoyllysine => Succinyl-CoA + Enzyme N6-(dihydrolipoyl)lysine. Succinyl-CoA + Enzyme N6-(dihydrolipoyl)lysine <=> CoA + [Dihydrolipoyllysine-residue succinyltransferase] S-succinyldihydrolipoyllysine (R02570, EC 2.3.1.61). Catalysed by 2-oxoglutarate dehydrogenase E2 component (dihydrolipoamide succinyltransferase): odhB (PBN92_10835).
6. Enzyme N6-(dihydrolipoyl)lysine => Enzyme N6-(lipoyl)lysine. Enzyme N6-(dihydrolipoyl)lysine + NAD+ <=> Enzyme N6-(lipoyl)lysine + NADH + H+ (R07618, EC 1.8.1.4). Catalysed by dihydrolipoyl dehydrogenase: lpdA (PBN92_10830), PBN92_17650.
7. Succinyl-CoA <=> Succinate. ATP + Succinate + CoA <=> ADP + Orthophosphate + Succinyl-CoA (R00405, EC 6.2.1.5). Catalysed by succinyl-CoA synthetase alpha subunit: sucD (PBN92_10820); succinyl-CoA synthetase beta subunit: sucC (PBN92_10825).
8. Succinate <=> Fumarate. Quinone + Succinate <=> Hydroquinone + Fumarate (R02164, EC 1.3.5.1). Catalysed by succinate dehydrogenase flavoprotein subunit: sdhA (PBN92_10850); succinate dehydrogenase iron-sulfur subunit: PBN92_10845, PBN92_15605; succinate dehydrogenase cytochrome b subunit: sdhC (PBN92_10860); succinate dehydrogenase membrane anchor subunit: sdhD (PBN92_10855).
9. Fumarate <=> (S)-Malate. (S)-Malate <=> Fumarate + H2O (R01082, EC 4.2.1.2). Catalysed by fumarate hydratase, class I: PBN92_06365; fumarate hydratase, class II: PBN92_16995.
10. (S)-Malate => Oxaloacetate. (S)-Malate + Quinone <=> Oxaloacetate + Hydroquinone (R00361, EC 1.1.5.4). Catalysed by malate dehydrogenase (quinone): mqo (PBN92_16945).

## Methylcitrate cycle (module M00982, complete in this genome)
1. Oxaloacetate + Propanoyl-CoA <=> 2-Methylcitrate. 2-Methylcitrate + CoA <=> Propanoyl-CoA + Oxaloacetate + H2O (R00931, EC 2.3.3.5). Catalysed by 2-methylcitrate synthase: prpC.
2. 2-Methylcitrate => 2-Methyl-trans-aconitate. 2-Methylcitrate <=> 2-Methyl-trans-aconitate + H2O (R11263, EC 4.2.1.117). Catalysed by 2-methylcitrate dehydratase (2-methyl-trans-aconitate forming): acnD (PBN92_09125).
3. 2-Methyl-trans-aconitate <=> (Z)-But-2-ene-1,2,3-tricarboxylate (R11264, EC 5.3.3.-). Catalysed by 2-methylaconitate isomerase: prpF (PBN92_09130).
4. (Z)-But-2-ene-1,2,3-tricarboxylate <=> (2S,3R)-3-Hydroxybutane-1,2,3-tricarboxylate. (2S,3R)-3-Hydroxybutane-1,2,3-tricarboxylate <=> (Z)-But-2-ene-1,2,3-tricarboxylate + H2O (R04425, EC 4.2.1.99). Catalysed by aconitate hydratase 2 / 2-methylisocitrate dehydratase: PBN92_08085; aconitate hydratase A / 2-methylisocitrate dehydratase: acnA.
5. (2S,3R)-3-Hydroxybutane-1,2,3-tricarboxylate <=> Succinate. (2S,3R)-3-Hydroxybutane-1,2,3-tricarboxylate <=> Pyruvate + Succinate (R00409, EC 4.1.3.30). Catalysed by isocitrate/methylisocitrate lyase: PBN92_17535; methylisocitrate lyase: prpB (PBN92_09115).
6. Succinate <=> Fumarate. Reaction R02164 (sdhA, PBN92_10845, PBN92_15605, sdhC, sdhD), as in step 8 of module M00009.
7. Fumarate <=> (S)-Malate. Reaction R01082 (PBN92_06365, PBN92_16995), as in step 9 of module M00009.
8. (S)-Malate => Oxaloacetate. Reaction R00361 (mqo), as in step 10 of module M00009.

## Pentose phosphate pathway, non-oxidative phase, fructose-6P => ribose-5P (module M00007, complete in this genome)
1. D-Fructose 6-phosphate + D-Glyceraldehyde 3-phosphate <=> D-Erythrose 4-phosphate + D-Xylulose 5-phosphate (R01067, EC 2.2.1.1). Catalysed by transketolase: tkt (PBN92_15265).
2. D-Erythrose 4-phosphate + D-Fructose 6-phosphate <=> Sedoheptulose 7-phosphate + D-Glyceraldehyde 3-phosphate. Sedoheptulose 7-phosphate + D-Glyceraldehyde 3-phosphate <=> D-Erythrose 4-phosphate + D-Fructose 6-phosphate (R08575, EC 2.2.1.2). Catalysed by transaldolase: tal (PBN92_07765).
3. Sedoheptulose 7-phosphate + D-Glyceraldehyde 3-phosphate <=> D-Ribose 5-phosphate + D-Xylulose 5-phosphate (R01641, EC 2.2.1.1). Catalysed by transketolase: tkt.
4. D-Xylulose 5-phosphate <=> D-Ribulose 5-phosphate. D-Ribulose 5-phosphate <=> D-Xylulose 5-phosphate (R01529, EC 5.1.3.1). Catalysed by ribulose-phosphate 3-epimerase: rpe (PBN92_17800).
5. D-Ribulose 5-phosphate <=> D-Ribose 5-phosphate. D-Ribose 5-phosphate <=> D-Ribulose 5-phosphate (R01056, EC 5.3.1.6). Catalysed by ribose 5-phosphate isomerase A: rpiA (PBN92_17335).

## Entner-Doudoroff pathway, glucose-6P => glyceraldehyde-3P + pyruvate (module M00008, complete in this genome)
1. beta-D-Glucose 6-phosphate => D-Glucono-1,5-lactone 6-phosphate. beta-D-Glucose 6-phosphate + NADP+ <=> D-Glucono-1,5-lactone 6-phosphate + NADPH + H+ (R02736, EC 1.1.1.363, 1.1.1.49). Catalysed by glucose-6-phosphate 1-dehydrogenase: zwf (PBN92_08225).
2. D-Glucono-1,5-lactone 6-phosphate => 6-Phospho-D-gluconate. D-Glucono-1,5-lactone 6-phosphate + H2O <=> 6-Phospho-D-gluconate (R02035, EC 3.1.1.31). Catalysed by 6-phosphogluconolactonase: pgl (PBN92_08230).
3. 6-Phospho-D-gluconate => 2-Dehydro-3-deoxy-6-phospho-D-gluconate. 6-Phospho-D-gluconate <=> 2-Dehydro-3-deoxy-6-phospho-D-gluconate + H2O (R02036, EC 4.2.1.12). Catalysed by phosphogluconate dehydratase: edd (PBN92_08250).
4. 2-Dehydro-3-deoxy-6-phospho-D-gluconate <=> D-Glyceraldehyde 3-phosphate + Pyruvate (R05605, EC 4.1.2.14). Catalysed by 2-dehydro-3-deoxyphosphogluconate aldolase / (4S)-4-hydroxy-2-oxoglutarate aldolase: PBN92_08235.

## Serine biosynthesis, glycerate-3P => serine (module M00020, complete in this genome)
1. 3-Phospho-D-glycerate => 3-Phosphonooxypyruvate. 3-Phospho-D-glycerate + NAD+ <=> 3-Phosphonooxypyruvate + NADH + H+ (R01513, EC 1.1.1.95). Catalysed by D-3-phosphoglycerate dehydrogenase / 2-oxoglutarate reductase: serA (PBN92_14100).
2. 3-Phosphonooxypyruvate => O-Phospho-L-serine. O-Phospho-L-serine + 2-Oxoglutarate <=> 3-Phosphonooxypyruvate + L-Glutamate (R04173, EC 2.6.1.52). Catalysed by phosphoserine aminotransferase: serC (PBN92_11520).
3. O-Phospho-L-serine => L-Serine. O-Phospho-L-serine + H2O <=> L-Serine + Orthophosphate (R00582, EC 3.1.3.3). Catalysed by phosphoserine phosphatase: serB (PBN92_13940); phosphoserine / homoserine phosphotransferase: thrH (PBN92_09475).

## Pyruvate oxidation, pyruvate => acetyl-CoA (module M00307, complete in this genome)
1. Pyruvate + Thiamin diphosphate => 2-(alpha-Hydroxyethyl)thiamine diphosphate. Pyruvate + Thiamin diphosphate <=> 2-(alpha-Hydroxyethyl)thiamine diphosphate + CO2 (R00014, EC 1.2.4.1). Catalysed by pyruvate dehydrogenase E1 component: aceE (PBN92_16665).
2. 2-(alpha-Hydroxyethyl)thiamine diphosphate + Enzyme N6-(lipoyl)lysine <=> [Dihydrolipoyllysine-residue acetyltransferase] S-acetyldihydrolipoyllysine + Thiamin diphosphate (R03270, EC 1.2.4.1). Catalysed by pyruvate dehydrogenase E1 component: aceE.
3. [Dihydrolipoyllysine-residue acetyltransferase] S-acetyldihydrolipoyllysine => Acetyl-CoA + Enzyme N6-(dihydrolipoyl)lysine. Acetyl-CoA + Enzyme N6-(dihydrolipoyl)lysine <=> CoA + [Dihydrolipoyllysine-residue acetyltransferase] S-acetyldihydrolipoyllysine (R02569, EC 2.3.1.12). Catalysed by pyruvate dehydrogenase E2 component (dihydrolipoyllysine-residue acetyltransferase): aceF (PBN92_16660).
* Alternative to steps 1-3: Pyruvate => Acetyl-CoA. Pyruvate + CoA + NAD+ <=> Acetyl-CoA + CO2 + NADH + H+ (R00209, EC 1.2.1.104). Catalysed by pyruvate dehydrogenase E1 component: aceE; dihydrolipoyl dehydrogenase: lpdA, PBN92_17650; pyruvate dehydrogenase E2 component (dihydrolipoyllysine-residue acetyltransferase): aceF. Alternatively: 2 Reduced ferredoxin + Acetyl-CoA + CO2 + 2 H+ <=> 2 Oxidized ferredoxin + Pyruvate + CoA (R01196, EC 1.2.7.1). Catalysed by pyruvate-ferredoxin/flavodoxin oxidoreductase: nifJ (PBN92_18375). Alternatively: Pyruvate + CoA + Oxidized flavodoxin <=> Acetyl-CoA + CO2 + Reduced flavodoxin (R10866, EC 1.2.8.1). Catalysed by pyruvate-ferredoxin/flavodoxin oxidoreductase: nifJ.
4. Enzyme N6-(dihydrolipoyl)lysine => Enzyme N6-(lipoyl)lysine. Reaction R07618 (lpdA, PBN92_17650), as in step 6 of module M00009.

## Phosphate acetyltransferase-acetate kinase pathway, acetyl-CoA => acetate (module M00579, complete in this genome)
1. Acetyl-CoA <=> Acetyl phosphate. Acetyl-CoA + Orthophosphate <=> CoA + Acetyl phosphate (R00230, EC 2.3.1.8). Catalysed by phosphate acetyltransferase: pta (PBN92_10955).
2. Acetyl phosphate <=> Acetate. ATP + Acetate <=> ADP + Acetyl phosphate (R00315, EC 2.7.2.1). Catalysed by acetate kinase: PBN92_10950.

## Reductive pentose phosphate cycle (Calvin cycle) (module M00165, partly present)
1. CO2 + D-Ribulose 1,5-bisphosphate => 3-Phospho-D-glycerate. Reaction R00024. No gene is listed for this step.
2. 3-Phospho-D-glycerate <=> 3-Phospho-D-glyceroyl phosphate. Reaction R01512 (PBN92_15255), as in step 7 of module M00001.
3. 3-Phospho-D-glyceroyl phosphate <=> D-Glyceraldehyde 3-phosphate. Reaction R01061 (PBN92_07700, gap), as in step 6 of module M00001.
4. D-Glyceraldehyde 3-phosphate <=> Glycerone phosphate. Reaction R01015 (tpiA), as in step 5 of module M00001.
5. D-Glyceraldehyde 3-phosphate + Glycerone phosphate <=> D-Fructose 1,6-bisphosphate. Reaction R01068 (PBN92_11325, fba), as in step 4 of module M00001.
6. D-Fructose 1,6-bisphosphate => D-Fructose 6-phosphate. Reaction R00762. No gene is listed for this step.
7. D-Fructose 6-phosphate + D-Glyceraldehyde 3-phosphate <=> D-Erythrose 4-phosphate + D-Xylulose 5-phosphate. Reaction R01067 (tkt), as in step 1 of module M00007.
8. D-Erythrose 4-phosphate + Glycerone phosphate => Sedoheptulose 1,7-bisphosphate. Sedoheptulose 1,7-bisphosphate <=> Glycerone phosphate + D-Erythrose 4-phosphate (R01829, EC 4.1.2.13). Catalysed by fructose-bisphosphate aldolase, class I: PBN92_11325; fructose-bisphosphate aldolase, class II: fba.
9. From the product of step 7: D-Erythrose 4-phosphate + D-Fructose 6-phosphate <=> Sedoheptulose 7-phosphate + D-Glyceraldehyde 3-phosphate. Reaction R08575 (tal), as in step 2 of module M00007.
10. From the product of step 8: Sedoheptulose 1,7-bisphosphate => Sedoheptulose 7-phosphate. Reaction R01845. No gene is listed for this step.
11. Sedoheptulose 7-phosphate + D-Glyceraldehyde 3-phosphate <=> D-Ribose 5-phosphate + D-Xylulose 5-phosphate. Reaction R01641 (tkt), as in step 3 of module M00007.
12. D-Ribose 5-phosphate <=> D-Ribulose 5-phosphate. Reaction R01056 (rpiA), as in step 5 of module M00007.
13. From the product of step 11: D-Xylulose 5-phosphate <=> D-Ribulose 5-phosphate. Reaction R01529 (rpe), as in step 4 of module M00007.
14. D-Ribulose 5-phosphate => D-Ribulose 1,5-bisphosphate. ATP + D-Ribulose 5-phosphate <=> ADP + D-Ribulose 1,5-bisphosphate (R01523, EC 2.7.1.19). Catalysed by phosphoribulokinase: PBN92_17995.

## Reductive citrate cycle (Arnon-Buchanan cycle) (module M00173, partly present)
1. Acetyl-CoA <=> Pyruvate. Reaction R01196 (nifJ), as in the alternative to steps 1-3 of module M00307. Alternatively: Reaction R10866 (nifJ), as in the alternative to steps 1-3 of module M00307.
2. Pyruvate => Phosphoenolpyruvate. ATP + Pyruvate + H2O <=> AMP + Phosphoenolpyruvate + Orthophosphate (R00199, EC 2.7.9.2). Catalysed by pyruvate, water dikinase: ppsA (PBN92_07965).
3. Phosphoenolpyruvate => Oxaloacetate. Orthophosphate + Oxaloacetate <=> H2O + Phosphoenolpyruvate + CO2 (R00345, EC 4.1.1.31). Catalysed by phosphoenolpyruvate carboxylase: ppc (PBN92_04990).
4. Oxaloacetate <=> (S)-Malate. Reaction R00342. No gene is listed for this step.
5. (S)-Malate <=> Fumarate. Reaction R01082 (PBN92_06365, PBN92_16995), as in step 9 of module M00009.
6. Fumarate <=> Succinate. Reaction R02164 (sdhA, PBN92_10845, PBN92_15605, sdhC, sdhD), as in step 8 of module M00009.
7. Succinate <=> Succinyl-CoA. Reaction R00405 (sucD, sucC), as in step 7 of module M00009.
8. Succinyl-CoA <=> 2-Oxoglutarate. Reaction R01197. No gene is listed for this step.
9. 2-Oxoglutarate <=> Isocitrate. Reaction R00267 (PBN92_00460), as in step 3 of module M00009.
10. Isocitrate => cis-Aconitate. Reaction R01900 (acnA, PBN92_08085), as in step 2 of module M00009.
11. cis-Aconitate => Citrate. Reaction R01325 (acnA, PBN92_08085), as in step 2 of module M00009.
12. Citrate => (3S)-Citryl-CoA. Reaction R01322. No gene is listed for this step.
13. (3S)-Citryl-CoA => Oxaloacetate + Acetyl-CoA. Reaction R00354. No gene is listed for this step.

## Glyoxylate cycle (module M00012, partly present)
1. Acetyl-CoA + Oxaloacetate <=> Citrate. Reaction R00351 (gltA, prpC), as in step 1 of module M00009.
2. Citrate => cis-Aconitate. Reaction R01325 (acnA, PBN92_08085), as in step 2 of module M00009.
3. cis-Aconitate => Isocitrate. Reaction R01900 (acnA, PBN92_08085), as in step 2 of module M00009.
4. Isocitrate => Glyoxylate. Isocitrate <=> Succinate + Glyoxylate (R00479, EC 4.1.3.1). Catalysed by isocitrate/methylisocitrate lyase: PBN92_17535.
5. Acetyl-CoA + Glyoxylate <=> (S)-Malate. (S)-Malate + CoA <=> Acetyl-CoA + H2O + Glyoxylate (R00472, EC 2.3.3.9). Catalysed by malate synthase: PBN92_08145.
6. (S)-Malate <=> Oxaloacetate. Reaction R00342. No gene is listed for this step.

## Further reactions
* Acetyl-CoA => Malonyl-CoA. ATP + Acetyl-CoA + HCO3- <=> ADP + Orthophosphate + Malonyl-CoA (R00742, EC 6.4.1.2). Catalysed by acetyl-CoA carboxylase, biotin carboxylase subunit: accC (PBN92_17420); acetyl-CoA carboxylase carboxyl transferase subunit alpha: accA (PBN92_12050); acetyl-CoA carboxylase carboxyl transferase subunit beta: accD (PBN92_09605); acetyl-CoA carboxylase biotin carboxyl carrier protein: accB (PBN92_17415).
* 3-Hydroxypropionyl-CoA => Propenoyl-CoA. 3-Hydroxypropionyl-CoA <=> Propenoyl-CoA + H2O (R03045, EC 4.2.1.17). Catalysed by 3-hydroxyacyl-CoA dehydrogenase / enoyl-CoA hydratase / 3-hydroxybutyryl-CoA epimerase: PBN92_12255; 3-hydroxyacyl-CoA dehydrogenase / enoyl-CoA hydratase / 3-hydroxybutyryl-CoA epimerase / enoyl-CoA isomerase: fadB (PBN92_10885).
* Crotonoyl-CoA <=> (S)-3-Hydroxybutanoyl-CoA. (S)-3-Hydroxybutanoyl-CoA <=> Crotonoyl-CoA + H2O (R03026, EC 4.2.1.17). Catalysed by 3-hydroxyacyl-CoA dehydrogenase / enoyl-CoA hydratase / 3-hydroxybutyryl-CoA epimerase: PBN92_12255; 3-hydroxyacyl-CoA dehydrogenase / enoyl-CoA hydratase / 3-hydroxybutyryl-CoA epimerase / enoyl-CoA isomerase: fadB.
* (S)-3-Hydroxybutanoyl-CoA <=> Acetoacetyl-CoA. (S)-3-Hydroxybutanoyl-CoA + NAD+ <=> Acetoacetyl-CoA + NADH + H+ (R01975, EC 1.1.1.35). Catalysed by 3-hydroxyacyl-CoA dehydrogenase / enoyl-CoA hydratase / 3-hydroxybutyryl-CoA epimerase: PBN92_12255; 3-hydroxyacyl-CoA dehydrogenase / enoyl-CoA hydratase / 3-hydroxybutyryl-CoA epimerase / enoyl-CoA isomerase: fadB.
* Acetoacetyl-CoA <=> Acetyl-CoA. 2 Acetyl-CoA <=> CoA + Acetoacetyl-CoA (R00238, EC 2.3.1.9). Catalysed by acetyl-CoA C-acetyltransferase: PBN92_05905, PBN92_06475, PBN92_12250, PBN92_13485, PBN92_16225.
* (R)-3-Hydroxybutanoyl-CoA <=> Crotonoyl-CoA. (R)-3-Hydroxybutanoyl-CoA <=> Crotonoyl-CoA + H2O (R03027, EC 4.2.1.55). Catalysed by 3-hydroxybutyryl-CoA dehydratase: PBN92_09410.
* Glycine => L-Serine. 5,10-Methylenetetrahydrofolate + Glycine + H2O <=> Tetrahydrofolate + L-Serine (R00945, EC 2.1.2.1). Catalysed by glycine hydroxymethyltransferase: PBN92_03740.
* Hydroxypyruvate => D-Glycerate. D-Glycerate + NAD+ <=> Hydroxypyruvate + NADH + H+ (R01388, EC 1.1.1.29). Catalysed by glycerate dehydrogenase: PBN92_15355.
* Glycine => Ammonia. Glycine + Tetrahydrofolate + NAD+ <=> 5,10-Methylenetetrahydrofolate + Ammonia + CO2 + NADH + H+ (R01221, EC 1.4.1.27). Catalysed by dihydrolipoyl dehydrogenase: lpdA, PBN92_17650; glycine cleavage system H protein: gcvH (PBN92_03595).
* beta-D-Glucose 6-phosphate => D-Glucono-1,5-lactone 6-phosphate. beta-D-Glucose 6-phosphate + NAD+ <=> D-Glucono-1,5-lactone 6-phosphate + NADH + H+ (R10907, EC 1.1.1.363). Catalysed by glucose-6-phosphate 1-dehydrogenase: zwf.
* Acetate => Acetyl-CoA. ATP + Acetate + CoA <=> AMP + Diphosphate + Acetyl-CoA (R00235, EC 6.2.1.1). Catalysed by acetyl-CoA synthetase: acs (PBN92_05065), PBN92_05720.
* 10-Formyltetrahydrofolate => 5,10-Methenyltetrahydrofolate. 5,10-Methenyltetrahydrofolate + H2O <=> 10-Formyltetrahydrofolate + H+ (R01655, EC 3.5.4.9). Catalysed by methylenetetrahydrofolate dehydrogenase (NADP+) / methenyltetrahydrofolate cyclohydrolase: folD (PBN92_08150).
* 5,10-Methenyltetrahydrofolate => 5,10-Methylenetetrahydrofolate. 5,10-Methylenetetrahydrofolate + NADP+ <=> 5,10-Methenyltetrahydrofolate + NADPH (R01220, EC 1.5.1.5). Catalysed by methylenetetrahydrofolate dehydrogenase (NADP+) / methenyltetrahydrofolate cyclohydrolase: folD.
* 5,10-Methylenetetrahydrofolate => 5-Methyltetrahydrofolate. 5-Methyltetrahydrofolate + NAD+ <=> 5,10-Methylenetetrahydrofolate + NADH + H+ (R07168, EC 1.5.1.54). Catalysed by methylenetetrahydrofolate reductase (NADH): metF (PBN92_15285).
* 3-Oxopropanoate => Acetyl-CoA. 3-Oxopropanoate + CoA + NAD+ <=> Acetyl-CoA + CO2 + NADH + H+ (R00705, EC 1.2.1.18, 1.2.1.27). Catalysed by malonate-semialdehyde dehydrogenase (acetylating) / methylmalonate-semialdehyde dehydrogenase: PBN92_05640.
* 3-Oxopropanoate => Acetyl-CoA. 3-Oxopropanoate + CoA + NADP+ <=> Acetyl-CoA + CO2 + NADPH + H+ (R00706, EC 1.2.1.18). Catalysed by malonate-semialdehyde dehydrogenase (acetylating) / methylmalonate-semialdehyde dehydrogenase: PBN92_05640.
* Oxaloacetate => Phosphoenolpyruvate. ATP + Oxaloacetate <=> ADP + Phosphoenolpyruvate + CO2 (R00341, EC 4.1.1.49). Catalysed by phosphoenolpyruvate carboxykinase (ATP): PBN92_18980.
* (S)-Malate <=> Pyruvate + CO2. (S)-Malate + NADP+ <=> Pyruvate + CO2 + NADPH + H+ (R00216, EC 1.1.1.40). Catalysed by malate dehydrogenase (oxaloacetate-decarboxylating)(NADP+): PBN92_03660.
* Dihydrolipoylprotein => Lipoylprotein. Dihydrolipoylprotein + NAD+ <=> Lipoylprotein + NADH + H+ (R03815, EC 1.8.1.4). Catalysed by dihydrolipoyl dehydrogenase: lpdA, PBN92_17650.
* L-Serine => O-Acetyl-L-serine. L-Serine + Acetyl-CoA <=> O-Acetyl-L-serine + CoA (R00586, EC 2.3.1.30). Catalysed by serine O-acetyltransferase: cysE (PBN92_11015).
* D-Ribose 5-phosphate <=> 5-Phospho-alpha-D-ribose 1-diphosphate. ATP + D-Ribose 5-phosphate <=> AMP + 5-Phospho-alpha-D-ribose 1-diphosphate (R01049, EC 2.7.6.1). Catalysed by ribose-phosphate pyrophosphokinase: PBN92_04520.
* 2-Oxoglutarate => Succinyl-CoA. 2-Oxoglutarate + CoA + NAD+ <=> Succinyl-CoA + CO2 + NADH + H+ (R08549, EC 1.2.1.105). Catalysed by 2-oxoglutarate dehydrogenase E1 component: PBN92_10840; dihydrolipoyl dehydrogenase: lpdA, PBN92_17650; 2-oxoglutarate dehydrogenase E2 component (dihydrolipoamide succinyltransferase): odhB.
* alpha-D-Glucose 6-phosphate <=> beta-D-Fructose 6-phosphate (R02740, EC 5.3.1.9). Catalysed by glucose-6-phosphate isomerase: pgi.
* L-Serine => Ammonia + Pyruvate. L-Serine <=> Pyruvate + Ammonia (R00220, EC 4.3.1.19). Catalysed by threonine dehydratase: ilvA (PBN92_17330).
* Formate => CO2. Formate + NAD+ <=> H+ + CO2 + NADH (R00519, EC 1.17.1.9). Catalysed by formate dehydrogenase major subunit: PBN92_01760; formate dehydrogenase iron-sulfur subunit: fdh3B (PBN92_01755); formate dehydrogenase subunit gamma: PBN92_01750.
* Formaldehyde => Formate. S-Formylglutathione + H2O <=> Formate + Glutathione (R00527, EC 3.1.2.12). Catalysed by S-formylglutathione hydrolase: fghA (PBN92_00965), fghA (PBN92_06915).
* Formaldehyde => Formate. S-(Hydroxymethyl)glutathione + NAD+ <=> S-Formylglutathione + NADH + H+ (R06983, EC 1.1.1.284). Catalysed by S-(hydroxymethyl)glutathione dehydrogenase / alcohol dehydrogenase: PBN92_01290, PBN92_06920.
* Formamide => Formate + Ammonia. Formamide + H2O <=> Formate + Ammonia (R00524, EC 3.5.1.49). Catalysed by formamidase: PBN92_19595.

## Modules complete in this genome
* Serine biosynthesis, glycerate-3P => serine (M00020)
* Citrate cycle, first carbon oxidation, oxaloacetate => 2-oxoglutarate (M00010)
* Citrate cycle, second carbon oxidation, 2-oxoglutarate => oxaloacetate (M00011)
* Glycolysis, core module involving three-carbon compounds (M00002)
* PRPP biosynthesis, ribose-5P => PRPP (M00005)
* Glycolysis (Embden-Meyerhof pathway), glucose => pyruvate (M00001)
* Pentose phosphate pathway, non-oxidative phase, fructose-6P => ribose-5P (M00007)
* Entner-Doudoroff pathway, glucose-6P => glyceraldehyde-3P + pyruvate (M00008)
* Citrate cycle (TCA cycle, Krebs cycle) (M00009)
* Phosphate acetyltransferase-acetate kinase pathway, acetyl-CoA => acetate (M00579)
* Pyruvate oxidation, pyruvate => acetyl-CoA (M00307)
* Methylcitrate cycle (M00982)
